Glucosinolate biosynthesis in Lysinibacillus sphaericus (strain C3-41)
Subsystem of Path2Models BMID000000141813, a genome-scale metabolic model of Lysinibacillus sphaericus (strain C3-41). It holds 4 reactions and 2 genes.
The model assigns no subsystems; reactions are grouped by the KEGG pathway of their KEGG reaction, so a group may be only a fragment of its pathway. Arrows are two-way because the pipeline did not curate directions.

reaction | equation | compartment | EC | gene rule | PMID
L-methionine:2-oxo-acid aminotransferase | 4-methylthio-2-oxobutanoate + an L-amino acid ⇌ a 2-oxocarboxylate + L-methionine zwitterion | intracellular | 2.6.1.-, 2.6.1.88 | - | -
L-Leucine:2-oxoglutarate aminotransferase | 4-methyl-2-oxopentanoate + L-glutamate ⇌ L-leucine zwitterion + 2-oxoglutarate | intracellular | 2.6.1.42, 2.6.1.6, 2.6.1.67 | Bsph_3496 or MetaCyc_GJEL_107_MONOMER | -
L-Valine:2-oxoglutarate aminotransferase | 3-methyl-2-oxobutanoate + L-glutamate ⇌ L-valine zwitterion + 2-oxoglutarate | intracellular | 2.6.1.42, 2.6.1.6 | Bsph_3496 | -
L-Isoleucine:2-oxoglutarate aminotransferase | 2-oxoglutarate + L-isoleucine zwitterion ⇌ (S)-3-methyl-2-oxovalerate + L-glutamate | intracellular | 2.6.1.42, 2.6.1.67 | Bsph_3496 | -